Cardiolipin Biosynthesis CL(i-13:0/a-13:0/i-14:0/i-20:0)[rac] (SMP0408822)

Organism: Mus musculus
Category: Metabolite Pathway / Metabolic

Description
Cardiolipin (CL) is an important component of the inner mitochondrial membrane where it constitutes about 20% of the total lipid composition. It is essential for the optimal function of numerous enzymes that are involved in mitochondrial energy metabolism (Wikipedia). Cardiolipin biosynthesis occurs mainly in the mitochondria, but there also exists an alternative synthesis route for CDP-diacylglycerol that takes place in the endoplasmic reticulum. This second route may supplement this pathway. All membrane-localized enzymes are coloured dark green in the image. First, dihydroxyacetone phosphate (or glycerone phosphate) from glycolysis is used by the cytosolic enzyme glycerol-3-phosphate dehydrogenase [NAD(+)] to synthesize sn-glycerol 3-phosphate. Second, the mitochondrial outer membrane enzyme glycerol-3-phosphate acyltransferase esterifies an acyl-group to the sn-1 position of sn-glycerol 3-phosphate to form 1-acyl-sn-glycerol 3-phosphate (lysophosphatidic acid or LPA). Third, the enzyme 1-acyl-sn-glycerol-3-phosphate acyltransferase converts LPA into phosphatidic acid (PA or 1,2-diacyl-sn-glycerol 3-phosphate) by esterifying an acyl-group to the sn-2 position of the glycerol backbone. PA is then transferred to the inner mitochondrial membrane to continue cardiolipin synthesis. Fourth, magnesium-dependent phosphatidate cytidylyltransferase catalyzes the conversion of PA into CDP-diacylglycerol. Fifth, CDP-diacylglycerol--glycerol-3-phosphate 3-phosphatidyltransferase synthesizes phosphatidylglycerophosphate (PGP). Sixth, phosphatidylglycerophosphatase and protein-tyrosine phosphatase dephosphorylates PGP to form phosphatidylglycerol (PG). Last, cardiolipin synthase catalyzes the synthesis of cardiolipin by transferring a phosphatidyl group from a second CDP-diacylglycerol to PG. It requires a divalent metal cation cofactor.

Proteins
Glycerol-3-phosphate dehydrogenase [NAD(+)], cytoplasmic (Gpd1, P13707); Glycerol-3-phosphate dehydrogenase [NAD(+)], cytoplasmic (Gpd1, Q5DTS5); 1-Acyl-sn-glycerol-3-phosphate acyltransferase epsilon (Agpat5, Q9D1E8); 1-acyl-sn-glycerol-3-phosphate acyltransferase epsilon (Agpat5, Q8CGN6); Phosphatidate cytidylyltransferase 2 (Cds2, Q99L43); Phosphatidate cytidylyltransferase 2 (Cds2, Q6NSU1); CDP-diacylglycerol--glycerol-3-phosphate 3-phosphatidyltransferase, mitochondrial (Pgs1, Q8BHF7); CDP-diacylglycerol--glycerol-3-phosphate 3-phosphatidyltransferase, mitochondrial (Pgs1, Q8R4R7); Phosphatidylglycerophosphatase and protein-tyrosine phosphatase 1 (Ptpmt1, Q66GT5); Phosphatidylglycerophosphatase and protein-tyrosine phosphatase 1 (Ptpmt1, Q9D622); Glycerol-3-phosphate acyltransferase; Cardiolipin synthase

Genes in the diagram
Gpam, Crls1

Metabolites
Anteisotridecanoyl-CoA; CDP-DG(i-13:0/a-13:0); CDP-DG(i-14:0/i-20:0); Coenzyme A; Cytidine monophosphate; Cytidine triphosphate; Dihydroxyacetone phosphate; Glycerol 3-phosphate; Hydrogen Ion; Isotridecanoyl-CoA; LysoPA(i-13:0/0:0); NAD; NADH; PA(i-13:0/a-13:0); PG(16:0/16:0); PGP(i-13:0/a-13:0); Phosphate; Pyrophosphate; Water

Reactions among these elements
1. Dihydroxyacetone phosphate + NADH => Glycerol 3-phosphate + NAD; catalysed by Glycerol-3-phosphate dehydrogenase [NAD(+)], cytoplasmic (Gpd1)
2. Isotridecanoyl-CoA + Glycerol 3-phosphate => Coenzyme A + LysoPA(i-13:0/0:0); catalysed by Glycerol-3-phosphate acyltransferase
3. LysoPA(i-13:0/0:0) + Anteisotridecanoyl-CoA => PA(i-13:0/a-13:0) + Coenzyme A; catalysed by 1-Acyl-sn-glycerol-3-phosphate acyltransferase epsilon
4. Cytidine triphosphate + PA(i-13:0/a-13:0) => Pyrophosphate + CDP-DG(i-13:0/a-13:0); catalysed by Phosphatidate cytidylyltransferase 2
5. CDP-DG(i-13:0/a-13:0) + Glycerol 3-phosphate => PGP(i-13:0/a-13:0) + Cytidine monophosphate; catalysed by CDP-diacylglycerol--glycerol-3-phosphate 3-phosphatidyltransferase, mitochondrial

References
PMID 3027100, PMID 3755721, PMID 3015943, PMID 1721057, PMID 16682971, PMID 16141072